1196171.3 (emmamglass/PATHGENN): Selenocompound metabolism
Organism: Listeria monocytogenes serotype 4b str. 02-1103
7 reactions and 26 genes.
The model file names no subsystems; reactions are grouped by the subsystem or pathway that their identifiers have in BiGG, VMH, KEGG or MetaCyc, so a group may be only a fragment of its pathway.
Gene identifiers with a prefix, such as fer:FNB15_04195, appear to be sequence matches in KEGG and can belong to other species.

reaction | equation | compartment | EC | gene rule | PMID
ATP:selenate adenylyltransferase | Selenate + ATP <=> PPi + Adenylylselenate | cytosol | 2.7.7.4 | fer:FNB15_04195 or bsym:CIT39_26695 or bsk:BCA52141_I1379 or pmob:HG718_01310 or nio:NITINOP_1277 or dvn:HQ394_03370 | -
Hydrogen selenide:NADP+ oxidoreductase | Selenite + 3 NADPH + 4 H+ <=> Selenide + 3 H2O + 3 NADP | cytosol | 1.8.1.-, 1.8.1.9 | rop:ROP_71870 or nom:AAT17_03620 or cte:CT1512 or chg:AXF12_10775 or git:C6V83_10585 or mgi:Mflv_0987 or elm:ELI_0642 or mvq:MYVA_2637 or hcv:FTV88_2844 or lmo:lmo2478 | -
Selenide,Water Dikinase | H2O + ATP + Selenide <=> Selenophosphate + Phosphate + AMP + H+ | cytosol | 2.7.9.3 | mbs:MRBBS_2005 | -
methaneselenol:NADP+ oxidoreductase | Methylselenic acid + 2 NADPH + 3 H+ <=> Methaneselenol + 2 H2O + 2 NADP | cytosol | 1.8.1.9 | rop:ROP_71870 or nom:AAT17_03620 or cte:CT1512 or chg:AXF12_10775 or git:C6V83_10585 or mgi:Mflv_0987 or elm:ELI_0642 or mvq:MYVA_2637 or hcv:FTV88_2844 or lmo:lmo2478 | -
O-phosphorylhomoserine phosphate-lyase (adding selenocysteine) | O-Phosphorylhomoserine + Selenocysteine <=> Phosphate + Selenocystathionine | cytosol | 2.5.1.48 | lmf:LMOf2365_1704 | -
Selenocystathionine L-homocysteine-lyase (deaminating) | Selenocystathionine + H2O <=> Selenohomocysteine + NH3 + Pyruvate | cytosol | 4.4.1.8 | baci:B1NLA3E_19185 or fia:NA23_01565 or lmf:LMOf2365_1703 or lmf:LMOf2365_2341 | -
5-methyltetrahydropteroyltri-L-glutamate:L-selenohomocysteine Se-methyltransferase | 5-Methyltetrahydropteroyltri-L-glutamate + Selenohomocysteine <=> Tetrahydropteroyltri-L-glutamate + Selenomethionine | cytosol | 2.1.1.13, 2.1.1.14 | sagr:SAIL_20510 or daa:AKL17_2636 or lmog:BN389_17090 or lmf:LMOf2365_0862 | -

Genes: baci:B1NLA3E_19185, fia:NA23_01565, lmf:LMOf2365_1703, lmf:LMOf2365_2341, fer:FNB15_04195, bsym:CIT39_26695, bsk:BCA52141_I1379, pmob:HG718_01310, nio:NITINOP_1277, dvn:HQ394_03370, rop:ROP_71870, nom:AAT17_03620, cte:CT1512, chg:AXF12_10775, git:C6V83_10585, mgi:Mflv_0987, elm:ELI_0642, mvq:MYVA_2637, hcv:FTV88_2844, lmo:lmo2478, lmf:LMOf2365_1704, mbs:MRBBS_2005, sagr:SAIL_20510, daa:AKL17_2636, lmog:BN389_17090, lmf:LMOf2365_0862